Phenylalanine metabolism in Ligilactobacillus ruminis ATCC 27782
Subsystem of KBase model GCF_000224985.1, a genome-scale metabolic model of Ligilactobacillus ruminis ATCC 27782. It holds 3 reactions and 4 genes.
The model file names no subsystems; reactions are grouped by the subsystem or pathway that their identifiers have in BiGG, VMH, KEGG or MetaCyc, so a group may be only a fragment of its pathway.

- H2O + H+ + 2-Phenylacetamide ⇌ NH3 + PACT in the cytosol. 2-phenylacetamide amidohydrolase (EC 3.5.1.4), encoded by LRC_RS08745.
- NAD + CoA + Acetaldehyde ⇌ NADH + Acetyl-CoA + H+ in the cytosol. acetaldehyde:NAD+ oxidoreductase (CoA-acetylating) (EC 1.2.1.10), encoded by adhE and LRC_RS08690.
- 2-Oxoglutarate + L-Phenylalanine ⇌ L-Glutamate + Phenylpyruvate in the cytosol. L-Phenylalanine:2-oxoglutarate aminotransferase (EC 2.6.1.1, 2.6.1.5, 2.6.1.57), encoded by hisC.

Genes: LRC_RS08745, adhE, LRC_RS08690, hisC